Path2Models BMID000000141256: Glycerophospholipid metabolism
Organism: Burkholderia sp. CCGE1001
27 reactions and 38 genes.
The model assigns no subsystems; reactions are grouped by the KEGG pathway of their KEGG reaction, so a group may be only a fragment of its pathway. Arrows are two-way because the pipeline did not curate directions.

1. CDP-diacylglycerol:L-serine 3-phosphatidyltransferase (MNXR58187_i), EC 2.7.8.8
   H(+) + CMP + 3-sn-phosphatidyl-L-serine ⇌ a CDP-diacylglycerol + L-serine  (intracellular)
   Genes: BC1001_1073 or MetaCyc_GI28_1081_MONOMER

2. CTP:phosphatidate cytidyltransferase (MNXR5890_i), EC 2.7.7.41
   H(+) + diphosphate(3-) + a CDP-diacylglycerol ⇌ H(+) + a 1,2-diacylglycerol-3-phosphate + CTP(3-)  (intracellular)
   Genes: BC1001_2159 or MetaCyc_GI28_2182_MONOMER

3. acyl-CoA:1-acyl-sn-glycerol-3-phosphate 2-O-acyltransferase (MNXR7806_i), EC 2.3.1.51
   a 1,2-diacylglycerol-3-phosphate + CoA ⇌ 1-acyl-sn-glycerol 3-phosphate + acyl-CoA  (intracellular)
   Genes: BC1001_0395 or BC1001_0650

4. acyl-CoA:sn-glycerol-3-phosphate 1-O-acyltransferase (MNXR6027_i), EC 2.3.1.15
   CoA + 1-acyl-sn-glycerol 3-phosphate ⇌ acyl-CoA + sn-glycerol 3-phosphate(2-)  (intracellular)
   Genes: BC1001_2550 or BC1001_2858

5. Phosphatidylglycerol cholinephosphohydrolase (MNXR59313_i), EC 3.1.4.3
   H2O + sn-glycerol 3-phosphate(2-) ⇌ H(+) + 1,2-diacyl-sn-glycerol + sn-glycerol 3-phosphate(2-)  (intracellular)
   Genes: BC1001_2398 or BC1001_4067 or BC1001_4425 or BC1001_4573 or BC1001_4712

6. ATP:1,2-diacylglycerol 3-phosphotransferase (MNXR1417_i), EC 2.7.1.107
   H(+) + a 1,2-diacylglycerol-3-phosphate + ADP ⇌ ATP + 1,2-diacyl-sn-glycerol  (intracellular)
   Genes: BC1001_1061 or MetaCyc_GI28_1069_MONOMER

7. Phosphatidylcholine cholinephosphohydrolase (MNXR26277_i), EC 3.1.4.3
   H(+) + choline phosphate + 1,2-diacyl-sn-glycerol ⇌ a 1,2-diacyl-sn-glycero-3-phosphocholine + H2O  (intracellular)
   Genes: BC1001_2398 or BC1001_4067 or BC1001_4425 or BC1001_4573 or BC1001_4712 or MetaCyc_GI28_4642_MONOMER or MetaCyc_GI28_4781_MONOMER or MetaCyc_GI28_2430_MONOMER

8. Phosphatidylcholine 2-acylhydrolase (MNXR59236_i), EC 3.1.1.4
   H(+) + fatty acid anion + 1-acylglycerophosphocholine ⇌ H(+) + a 1,2-diacyl-sn-glycero-3-phosphocholine + H2O  (intracellular)

9. Phosphatidylcholine phosphatidohydrolase (MNXR25497_i), EC 3.1.4.4
   H(+) + a 1,2-diacylglycerol-3-phosphate + choline ⇌ a 1,2-diacyl-sn-glycero-3-phosphocholine + H2O  (intracellular)

10. Phosphatidylcholine 1-acylhydrolase (MNXR56256_i), EC 3.1.1.32
   H(+) + 2-acylglycerophosphocholine + fatty acid anion ⇌ H(+) + a 1,2-diacyl-sn-glycero-3-phosphocholine + H2O  (intracellular)
   Genes: MetaCyc_GI28_1488_MONOMER

11. Phosphatidylethanolamine ethanolaminephosphohydrolase (MNXR56065_i), EC 3.1.4.3
   H2O + sn-glycero-3-phosphoethanolamine zwitterion ⇌ phosphoethanolamine + 1,2-diacyl-sn-glycerol  (intracellular)
   Genes: BC1001_2398 or BC1001_4067 or BC1001_4425 or BC1001_4573 or BC1001_4712

12. 1,2-diacyl-sn-glycerol 3-phosphate phosphohydrolase (MNXR4097_i), EC 3.1.3.4, 3.1.3.81
   1,2-diacyl-sn-glycerol + phosphate ⇌ a 1,2-diacylglycerol-3-phosphate + H2O  (intracellular)
   Genes: BC1001_1061

13. CDP-diacylglycerol phosphatidylhydrolase (MNXR6664_i), EC 3.6.1.26
   H2O + a CDP-diacylglycerol ⇌ 2 H(+) + a 1,2-diacylglycerol-3-phosphate + CMP  (intracellular)
   Genes: BC1001_3882 or MetaCyc_GI28_3950_MONOMER

14. CTP:1,2-diacyl-sn-glycerol 3-phosphotransferase (MNXR61271_i), EC 2.7.1.174
   H(+) + a 1,2-diacylglycerol-3-phosphate + CDP ⇌ 1,2-diacyl-sn-glycerol + CTP(3-)  (intracellular)
   Genes: BC1001_1061

15. sn-Glycero-3-phosphoethanolamine glycerophosphohydrolase (MNXR2803_i), EC 3.1.4.2, 3.1.4.46
   H2O + sn-glycero-3-phosphoethanolamine zwitterion ⇌ H(+) + ethanolamine + sn-glycerol 3-phosphate(2-)  (intracellular)
   Genes: BC1001_0236

16. ethanolamine ammonia-lyase (acetaldehyde-forming) (MNXR1921_i), EC 4.3.1.7
   NH4(+) + acetaldehyde ⇌ ethanolamine  (intracellular)
   Genes: BC1001_0027 or BC1001_0028 or MetaCyc_GI28_27_MONOMER or MetaCyc_GI28_28_MONOMER

17. L-1-phosphatidylethanolamine:L-serine phosphatidyltransferase (MNXR57369_i), EC 2.7.8.29
   ethanolamine + 3-sn-phosphatidyl-L-serine ⇌ sn-glycero-3-phosphoethanolamine zwitterion + L-serine  (intracellular)
   Genes: BC1001_1072 or BC1001_5367

18. Phsophatidyl-L-serine carboxy-lyase (MNXR56304_i), EC 4.1.1.65
   H(+) + 3-sn-phosphatidyl-L-serine ⇌ CO(2) + sn-glycero-3-phosphoethanolamine zwitterion  (intracellular)
   Genes: BC1001_1072 or BC1001_5367 or MetaCyc_GI28_1080_MONOMER

19. Phosphatidylethanolamine 1-acylhydrolase (MNXR56235_i), EC 3.1.1.32
   H2O + sn-glycero-3-phosphoethanolamine zwitterion ⇌ H(+) + fatty acid anion + 2-acyl-sn-glycero-3-phosphoethanolamine  (intracellular)
   Genes: MetaCyc_GI28_1488_MONOMER

20. sn-Glycerol-3-phosphate:NAD+ 2-oxidoreductase (MNXR2438_i), EC 1.1.1.261, 1.1.1.8, 1.1.1.94
   H(+) + NADH(2-) + glycerone phosphate ⇌ sn-glycerol 3-phosphate(2-) + NAD(+)  (intracellular)
   Genes: BC1001_0261

21. sn-Glycerol-3-phosphate:NADP+ 2-oxidoreductase (MNXR2439_i), EC 1.1.1.261, 1.1.1.94
   H(+) + NADPH + glycerone phosphate ⇌ NADP(+) + sn-glycerol 3-phosphate(2-)  (intracellular)
   Genes: BC1001_0261

22. sn-Glycerol-3-phosphate:(acceptor) 2-oxidoreductase (MNXR55514_i), EC 1.1.5.3, 1.1.99.5
   H(+) + sn-glycerol 3-phosphate(2-) + FAD ⇌ H(+) + FADH2 + glycerone phosphate  (intracellular)
   Genes: BC1001_2965

23. Phosphatidylglycerophosphate phosphohydrolase (MNXR56093_i), EC 3.1.3.27
   H2O + 3-(3-sn-phosphatidyl)-sn-glycerol 1-phosphate ⇌ sn-glycerol 3-phosphate(2-) + phosphate  (intracellular)
   Genes: BC1001_3042 or MetaCyc_GI28_3093_MONOMER

24. sn-Glycero-3-phosphocholine glycerophosphohydrolase (MNXR2802_i), EC 3.1.4.2, 3.1.4.46
   H2O + L-alpha-glycerophosphocholine ⇌ H(+) + sn-glycerol 3-phosphate(2-) + choline  (intracellular)
   Genes: BC1001_0236

25. CDP-diacylglycerol:sn-glycerol-3-phosphate 3-phosphatidyltransferase (MNXR1099_i), EC 2.7.8.5
   H(+) + CMP + 3-(3-sn-phosphatidyl)-sn-glycerol 1-phosphate ⇌ a CDP-diacylglycerol + sn-glycerol 3-phosphate(2-)  (intracellular)
   Genes: BC1001_2525 or MetaCyc_GI28_2565_MONOMER

26. CDP-diacylglycerol:phosphatidylglycerol 3-phosphatidyltransferase (MNXR59314_i), EC 2.7.8.-, 2.7.8.5
   H(+) + CMP + a cardiolipin ⇌ a CDP-diacylglycerol + sn-glycerol 3-phosphate(2-)  (intracellular)
   Genes: BC1001_0373 or BC1001_0637 or BC1001_2180

27. R07390 (MNXR56282_i), EC 2.7.8.-
   alditol + a cardiolipin ⇌ 2 sn-glycerol 3-phosphate(2-)  (intracellular)
   Genes: BC1001_0373 or BC1001_0637 or BC1001_2180

Genes: BC1001_1073, MetaCyc_GI28_1081_MONOMER, BC1001_0395, BC1001_0650, BC1001_2550, BC1001_2858, BC1001_1061, MetaCyc_GI28_1069_MONOMER, BC1001_2398, BC1001_4067, BC1001_4425, BC1001_4573, BC1001_4712, MetaCyc_GI28_4642_MONOMER, MetaCyc_GI28_4781_MONOMER, MetaCyc_GI28_2430_MONOMER, BC1001_0236, BC1001_0261, BC1001_2965, BC1001_0027, BC1001_0028, MetaCyc_GI28_27_MONOMER, MetaCyc_GI28_28_MONOMER, BC1001_3042, MetaCyc_GI28_3093_MONOMER, BC1001_2159, MetaCyc_GI28_2182_MONOMER, BC1001_1072, BC1001_5367, MetaCyc_GI28_1080_MONOMER, BC1001_3882, MetaCyc_GI28_3950_MONOMER, BC1001_2525, MetaCyc_GI28_2565_MONOMER, BC1001_0373, BC1001_0637, BC1001_2180, MetaCyc_GI28_1488_MONOMER